Ubiquinone and other terpenoid-quinone biosynthesis in Campylobacter jejuni subsp. jejuni 00-2425
Subsystem of 1357994.3 (emmamglass/PATHGENN), a genome-scale metabolic model of Campylobacter jejuni subsp. jejuni 00-2425. It holds 19 reactions and 17 genes.
The model file names no subsystems; reactions are grouped by the subsystem or pathway that their identifiers have in BiGG, VMH, KEGG or MetaCyc, so a group may be only a fragment of its pathway.
The model names genes by KEGG entries, such as cij:WG74_04900. These are probably homologs, not this organism's own genes.

1. R05614 (rxn32357_c), EC 2.1.1.64
   S-Adenosyl-L-methionine + 2-Octaprenyl-3-methyl-5-hydroxy-6-methoxy-1,4-benzoquinone <-> S-Adenosyl-homocysteine + Ubiquinone-8 + 3 H+  (cytosol)
   Genes: cij:WG74_04900 or hdu:HD_1750 or csf:CSUB8523_0044

2. S-Adenosyl-L-Methionine:3-(All-Trans-Octaprenyl)Benzene-1,2-Diol 2-O-Methyltransferase (rxn03395_c), EC 2.1.1.222
   2-Octaprenyl-6-hydroxyphenol + S-Adenosyl-L-methionine <-> 2-Octaprenyl-6-methoxyphenol + S-Adenosyl-homocysteine + H+  (cytosol)
   Genes: cij:WG74_04900 or hdu:HD_1750 or csf:CSUB8523_0044

3. S-Adenosyl-L-Methionine:3-Polyprenylcatechol 1-O-Methyltransferase; (rxn33220_c), EC 2.1.1.-, 2.1.1.222
   3-Polyprenylcatechol + S-Adenosyl-L-methionine <-> 2-Polyprenyl-6-methoxyphenol + S-Adenosyl-homocysteine + H+  (cytosol)
   Genes: cij:WG74_04900 or hdu:HD_1750 or csf:CSUB8523_0044

4. R08781 (rxn15785_c), EC 2.1.1.114, 2.1.1.64
   2-Polyprenyl-3-methyl-5-hydroxy-6-methoxy-1,4-benzoquinone + S-Adenosyl-L-methionine <-> Q + S-Adenosyl-homocysteine  (cytosol)
   Genes: cij:WG74_04900 or hdu:HD_1750 or csf:CSUB8523_0044

5. R08774 (rxn15783_c), EC 2.1.1.201
   2-Polyprenyl-6-methoxy-1,4-benzoquinone + S-Adenosyl-L-methionine <-> 2-Polyprenyl-3-methyl-6-methoxy-1,4-benzoquinone + S-Adenosyl-homocysteine + H+  (cytosol)
   Genes: lbj:LBJ_0448 or cje:Cj0324 or wol:WD_0393

6. S-Adenosyl-L-Methione:Demethylmenaquinone Methyltransferase (rxn06831_c), EC 2.1.1.163
   2dmmq7 + S-Adenosyl-L-methionine <-> S-Adenosyl-homocysteine + H+ + mql7  (cytosol)
   Genes: lbj:LBJ_0448 or cje:Cj0324 or wol:WD_0393

7. S-adenosyl-L-methione:demethylmenaquinol methyltransferase (rxn16584_c), EC 2.1.1.163
   Demethylmenaquinol + S-Adenosyl-L-methionine <-> S-Adenosyl-homocysteine + H+ + Menaquinol  (cytosol)
   Genes: lbj:LBJ_0448 or cje:Cj0324 or wol:WD_0393

8. Nadh:Menaquinone Oxidoreductase (rxn11156_c), EC 1.6.5.2
   mql7 + NADH + H+ <-> Menaquinol + NAD  (cytosol)
   Genes: meth:MBMB1_1731

9. RXN-2562 (rxn23800_c), EC 2.1.1.95
   delta-Tocopherol + S-Adenosyl-L-methionine -> beta-Tocopherol + S-Adenosyl-homocysteine + H+  (cytosol)
   Genes: non:NOS3756_12040

10. S-adenosyl-L-methionine:gamma-tocopherol 5-O-methyltransferase (rxn27334_c), EC 2.1.1.95
   gamma-Tocopherol + S-Adenosyl-L-methionine -> Vitamin E + S-Adenosyl-homocysteine + H+  (cytosol)
   Genes: non:NOS3756_12040

11. 4-hydroxy-3-polyprenylbenzoate carboxy-lyase (rxn33766_c), EC 4.1.1.-
   2-Polyprenylphenol + CO2 <-> 4-Hydroxy-3-polyprenylbenzoate + H+  (cytosol)
   Genes: cje:Cj0768c or cjej:N564_00532

12. Polyisopentenylpyrolinate:4-hydroxybenzoate nonaprenyltransferase (rxn11643_c), EC 2.5.1.-, 2.5.1.39
   Polyprenyl diphosphate + 4-Hydroxybenzoate <-> PPi + H+ + 4-Hydroxy-3-polyprenylbenzoate  (cytosol)
   Genes: cje:Cj0164c

13. R08588 (rxn15754_c), EC 1.21.-.-
   Dehypoxanthine futalosine -> Cyclic de-hypoxanthine futalosine + 2 H+  (cytosol)
   Genes: cjej:N564_00444 or tmai:FVE67_02820

14. Tyrosine Transaminase (rxn37937_c), EC 2.6.1.1, 2.6.1.5, 2.6.1.57
   L-Tyrosine + 2-Oxoglutarate <-> p-hydroxyphenylpyruvate + L-Glutamate  (cytosol)
   Genes: cje:Cj0762c or cje:Cj1437c or cje:Cj0317

15. 4-Hydroxybenzoyl-CoA hydrolase (rxn00965_c), EC 3.1.2.23
   4-Hydroxybenzoyl-CoA + H2O -> CoA + H+ + 4-Hydroxybenzoate  (cytosol)
   Genes: ebh:BSEPE_1076

16. All-Trans-Octaprenyl-Diphosphate:4-Hydroxybenzoate 3-Octaprenyltransferase (rxn03893_c), EC 2.5.1.-, 2.5.1.39
   4-Hydroxybenzoate + Farnesylfarnesylgeraniol -> 3-Octaprenyl-4-hydroxybenzoate + PPi + H+  (cytosol)
   Genes: cje:Cj0164c

17. chorismate pyruvate-lyase (4-hydroxybenzoate-forming) (rxn00966_c), EC 4.1.3.40
   Pyruvate + 4-Hydroxybenzoate -> Chorismate  (cytosol)

18. rxn03397_c, EC 2.1.1.201
   2-Octaprenyl-6-methoxy-1,4-benzoquinone + S-Adenosyl-L-methionine -> 2-Octaprenyl-3-methyl-6-methoxy-1,4-benzoquinone + S-Adenosyl-homocysteine + H+  (cytosol)
   Genes: lbj:LBJ_0448 or cje:Cj0324 or wol:WD_0393

19. rxn04674 (rxn04674_c), EC 2.1.1.163
   Demethylphylloquinone + S-Adenosyl-L-methionine -> Vitamin K1 + S-Adenosyl-homocysteine + H+  (cytosol)
   Genes: lbj:LBJ_0448 or cje:Cj0324 or wol:WD_0393

Genes: cij:WG74_04900, hdu:HD_1750, csf:CSUB8523_0044, non:NOS3756_12040, cje:Cj0768c, cjej:N564_00532, cjej:N564_00444, tmai:FVE67_02820, cje:Cj0762c, cje:Cj1437c, cje:Cj0317, ebh:BSEPE_1076, meth:MBMB1_1731, lbj:LBJ_0448, cje:Cj0324, wol:WD_0393, cje:Cj0164c